Tetrahydrobiopterin metabolism in Streptococcus agalactiae PR06
Subsystem of AGORA2 Streptococcus agalactiae PR06, a genome-scale metabolic model of Streptococcus agalactiae PR06, version 2.01. It holds 3 reactions and 3 genes.

- 6,7-dihydrobiopterin + H+ + NADH -> NAD+ + 5,6,7,8-tetrahydrobiopterin in the cytosol. 6, 7-Dihydropteridine Reductase (EC 1.5.1.34), encoded by G423_RS0100180 or G423_RS0105730.
- GTP + H2O -> 7,8-dihydroneopterin 3-triphosphate(4-) + Formate + H+ in the cytosol. GTP Cyclohydrolase I (EC 3.5.4.16), encoded by 1279012.3.1905_1.peg.
- 6,7-dihydrobiopterin + H+ + NADPH -> NADP+ + 5,6,7,8-tetrahydrobiopterin in the cytosol. NADPH:6, 7-Dihydropteridine Oxidoreductase Ec:1.5.1.34, encoded by G423_RS0105730 or G423_RS0100180.

Genes: G423_RS0100180, G423_RS0105730, 1279012.3.1905_1.peg